One subsystem of Aliivibrio_sp_A20_bc64_testmultiplegenomes (TheMEMOLab/SalmonMicrobialGenomeAtlas_SMGA), a genome-scale metabolic model of an organism or community that the file does not name: 41 reactions and 24 genes.

reaction | equation | compartment | EC | gene rule | PMID
N-Acetyl-D-glucosamine(anhydrous)N-Acetylmuramyl-tripeptide amidase | N-Acetyl-D-glucosamine(anhydrous)N-Acetylmuramyl-tripeptide + Water -> L-alanine-D-glutamate-meso-2,6-diaminoheptanedioate + N-Acetyl-D-glucosamine(anhydrous)N-Acetylmuramic acid | cytosol | - | Aliivibrio_sp._A20_bc64__testmultiplegenomes.RAST.CDS.329 or Aliivibrio_sp._A20_bc64__testmultiplegenomes.RAST.CDS.970 | -
apolipoprotein N-acyltransferase (phosphatidylethanolamine, periplasm) | applipoprotein + phosphatidylethanolamine (dihexadecanoyl, n-C16:0) <-> 2-Acyl-sn-glycero-3-phosphoethanolamine (n-C16:0) + proton + Lipoprotein | cytosol | - | Aliivibrio_sp._A20_bc64__testmultiplegenomes.RAST.CDS.2665 | -
apolipoprotein N-acyltransferase (phosphatidylglycerol, periplasm) | applipoprotein + Phosphatidylglycerol (dihexadecanoyl, n-C16:0) <-> 2-Acyl-sn-glycero-3-phosphoglycerol (n-C16:0) + proton + Lipoprotein | cytosol | - | Aliivibrio_sp._A20_bc64__testmultiplegenomes.RAST.CDS.2665 | -
anhydrous-N-Acetylmuramyl-tripeptide amidase | 1,6-anhydrous-N-Acetylmuramyl-tripeptide + Water -> L-alanine-D-glutamate-meso-2,6-diaminoheptanedioate + 1,6-anhydrous-N-Acetylmuramate | cytosol | - | Aliivibrio_sp._A20_bc64__testmultiplegenomes.RAST.CDS.329 or Aliivibrio_sp._A20_bc64__testmultiplegenomes.RAST.CDS.970 | -
1,6-anhydrous-N-Acetylmuramate kinase | 1,6-anhydrous-N-Acetylmuramate + ATP + Water -> N-acetylmuramate 6-phosphate + ADP + proton | cytosol | - | Aliivibrio_sp._A20_bc64__testmultiplegenomes.RAST.CDS.3562 | -
N-acetylmuramate 6-phosphate hydrolase | N-acetylmuramate 6-phosphate + Water -> N-acetyl-D-glucosamine 6-phosphate(2-) + D-lactate | cytosol | 4.2.1.126 | Aliivibrio_sp._A20_bc64__testmultiplegenomes.RAST.CDS.2288 | -
anhydrous-N-Acetylmuramyl-tetrapeptide amidase | 1,6-anhydrous-N-Acetylmuramyl-tetrapeptide + Water -> L-alanine-D-glutamate-meso-2,6-diaminoheptanedioate-D-alanine + 1,6-anhydrous-N-Acetylmuramate | cytosol | - | Aliivibrio_sp._A20_bc64__testmultiplegenomes.RAST.CDS.329 or Aliivibrio_sp._A20_bc64__testmultiplegenomes.RAST.CDS.970 | -
UDP-N-acetylmuramate:L-alanyl-gamma-D-glutamyl-meso-diaminopimelate-D-alanine ligase | L-alanine-D-glutamate-meso-2,6-diaminoheptanedioate-D-alanine + ATP + UDP-N-acetylmuramate -> ADP + proton + hydrogenphosphate + UDP-N-acetylmuramoyl-L-alanyl-D-gamma-glutamyl-meso-2,6-diaminopimelate-D-alanine | cytosol | - | Aliivibrio_sp._A20_bc64__testmultiplegenomes.RAST.CDS.474 | -
glucosamine-1-phosphate N-acetyltransferase | Acetyl-CoA + D-Glucosamine 1-phosphate -> N-Acetyl-D-glucosamine 1-phosphate + Coenzyme A + proton | cytosol | 2.3.1.157, 2.3.1.4 | Aliivibrio_sp._A20_bc64__testmultiplegenomes.RAST.CDS.733 and Aliivibrio_sp._A20_bc64__testmultiplegenomes.RAST.CDS.733 | -
glutamine synthetase (uaaAgld) | ATP + Ammonium + Undecaprenyl-diphospho-N-acetylmuramoyl-(N-acetylglucosamine)-L-alanyl-D-glutamyl-L-lysyl-D-alanyl-D-alanine -> ADP + proton + hydrogenphosphate + Undecaprenyl-diphospho-N-acetylmuramoyl-(N-acetylglucosamine)-L-alanyl-D-glutaminyl-L-lysyl-D-alanyl-D-alanine | cytosol | 6.3.1.2 | Aliivibrio_sp._A20_bc64__testmultiplegenomes.RAST.CDS.630 | -
Hexadecanoyl(palmitoyl)-glycerol-3-phosphate O-acyltransferase | Glycerol 3-phosphate + fa6coa,Iso-C16:0 CoA Isohexadecanoyl-CoA <-> 1-hexadecanoyl-sn-glycerol 3-phosphate + Coenzyme A | cytosol | - | Aliivibrio_sp._A20_bc64__testmultiplegenomes.RAST.CDS.853 | -
murein D,D-carboxypeptidase (murein5px4p) (periplasm) | Water + two disacharide linked murein units, pentapeptide crosslinked tetrapeptide (A2pm->D-ala) (middle of chain) <-> D-alanine + two disacharide linked murein units, tetrapeptide corsslinked tetrapeptide (A2pm->D-ala) (middle of chain) | cytosol | - | Aliivibrio_sp._A20_bc64__testmultiplegenomes.RAST.CDS.2675 or Aliivibrio_sp._A20_bc64__testmultiplegenomes.RAST.CDS.260 | -
murein D,D-carboxypeptidase (murein5p4p) (periplasm) | Water + two linked disacharide pentapeptide and tetrapeptide murein units (uncrosslinked, middle of chain) <-> D-alanine + two linked disacharide tetrapeptide murein units (uncrosslinked, middle of chain) | cytosol | - | Aliivibrio_sp._A20_bc64__testmultiplegenomes.RAST.CDS.260 or Aliivibrio_sp._A20_bc64__testmultiplegenomes.RAST.CDS.2675 | -
murein D,D-endopeptidase (murein4px4px4p) (periplasm) | Water + three disacharide linked murein units (tetrapeptide crosslinked tetrapeptide (A2pm->D-ala) & tetrapeptide corsslinked tetrapepti... <Preview truncated at 128 characters> <-> three disacharide linked murein units (tetrapeptide crosslinked tetrapeptide (A2pm->D-ala), one uncrosslinked tetrapaptide) (mid... <Preview truncated at 128 characters> | cytosol | - | Aliivibrio_sp._A20_bc64__testmultiplegenomes.RAST.CDS.260 or Aliivibrio_sp._A20_bc64__testmultiplegenomes.RAST.CDS.2675 | -
phosphoglucosamine mutase | D-Glucosamine 1-phosphate <-> D-Glucosamine 6-phosphate | cytosol | 5.4.2.10 | Aliivibrio_sp._A20_bc64__testmultiplegenomes.RAST.CDS.253 | -
Stearoyl-glycerol-3-phosphate O-acyltransferase | Glycerol 3-phosphate + Stearoyl-CoA (n-C18:0CoA) -> 1-octadecanoyl-sn-glycerol 3-phosphate + Coenzyme A | cytosol | - | Aliivibrio_sp._A20_bc64__testmultiplegenomes.RAST.CDS.853 | -
Tetradecanoyl-CoA(myristoyl)-glycerol-3-phosphate O-acyltransferase | Glycerol 3-phosphate + Tetradecanoyl-CoA (n-C14:0CoA) <-> 1-tetradecanoyl-sn-glycerol 3-phosphate + Coenzyme A | cytosol | - | Aliivibrio_sp._A20_bc64__testmultiplegenomes.RAST.CDS.853 | -
DTDP-4-Dehydrorhamnose 3, 5-Epimerase | dTDP-4-dehydro-6-deoxy-alpha-D-glucose(2-) -> dTDP-4-dehydro-6-deoxy-L-mannose(2-) | cytosol | 5.1.3.13 | - | -
myristoyl-lipoteichoic acid synthesis (n=24), linked, N-acetylglucosamine substituted | Myristoyllipoteichoic acid (n=24), linked, unsubstituted + 24 UDP-N-acetyl-alpha-D-glucosamine(2-) <-> 24 proton + Myristoyllipoteichoic acid (n=24), linked, N-acetyl-D-glucosamine + 24 UDP | cytosol | - | Aliivibrio_sp._A20_bc64__testmultiplegenomes.RAST.CDS.558 | -
palmitoyl-lipoteichoic acid synthesis (n=24), linked, N-acetylglucosamine substituted | Palmitoyllipoteichoic acid (n=24), linked, unsubstituted + 24 UDP-N-acetyl-alpha-D-glucosamine(2-) <-> 24 proton + Palmitoyllipoteichoic acid (n=24), linked, N-acetyl-D-glucosamine + 24 UDP | cytosol | - | Aliivibrio_sp._A20_bc64__testmultiplegenomes.RAST.CDS.558 | -
stearoyl-lipoteichoic acid synthesis (n=24), linked, N-acetylglucosamine substituted | Stearoyllipoteichoic acid (n=24), linked, unsubstituted + 24 UDP-N-acetyl-alpha-D-glucosamine(2-) <-> 24 proton + Stearoyllipoteichoic acid (n=24), linked, N-acetyl-D-glucosamine + 24 UDP | cytosol | - | Aliivibrio_sp._A20_bc64__testmultiplegenomes.RAST.CDS.558 | -
anteisopentadecanoyl-lipoteichoic acid synthesis (n=24), linked, N-acetylglucosamine substituted | Anteisopentadecanoyllipoteichoic acid (n=24), linked, unsubstituted + 24 UDP-N-acetyl-alpha-D-glucosamine(2-) <-> Anteisopentadecanoyllipoteichoic acid (n=24), linked, N-acetyl-D-glucosamine + 24 proton + 24 UDP | cytosol | - | Aliivibrio_sp._A20_bc64__testmultiplegenomes.RAST.CDS.558 | -
isotetradecanoyl-lipoteichoic acid synthesis (n=24), linked, N-acetylglucosamine substituted | Isotetradecanoyllipoteichoic acid (n=24), linked, unsubstituted + 24 UDP-N-acetyl-alpha-D-glucosamine(2-) <-> 24 proton + Isotetradecanoyllipoteichoic acid (n=24), linked, N-acetyl-D-glucosamine + 24 UDP | cytosol | - | Aliivibrio_sp._A20_bc64__testmultiplegenomes.RAST.CDS.558 | -
isopentadecanoyl-lipoteichoic acid synthesis (n=24), linked, N-acetylglucosamine substituted | Isopentadecanoyllipoteichoic acid (n=24), linked, unsubstituted + 24 UDP-N-acetyl-alpha-D-glucosamine(2-) <-> 24 proton + Isopentadecanoyllipoteichoic acid (n=24), linked, N-acetyl-D-glucosamine + 24 UDP | cytosol | - | Aliivibrio_sp._A20_bc64__testmultiplegenomes.RAST.CDS.558 | -
isohexadecanoyl-lipoteichoic acid synthesis (n=24), linked, N-acetylglucosamine substituted | Isohexadecanoyllipoteichoic acid (n=24), linked, unsubstituted + 24 UDP-N-acetyl-alpha-D-glucosamine(2-) <-> 24 proton + Isohexadecanoyllipoteichoic acid (n=24), linked, N-acetyl-D-glucosamine + 24 UDP | cytosol | - | Aliivibrio_sp._A20_bc64__testmultiplegenomes.RAST.CDS.558 | -
UDP-N-acetylmuramoyl-L-alanyl-D-glutamyl-L-lysine:alanyl-D-alanine | D-Alanyl-D-alanine + ATP + UDP-N-acetylmuramoyl-L-alanyl-gamma-D-glutamyl-L-lysine <-> ADP + proton + hydrogenphosphate + UDP-N-acetylmuramoyl-L-alanyl-gamma-D-glutamyl-L-lysyl-D-alanyl-D-alanine | cytosol | - | Aliivibrio_sp._A20_bc64__testmultiplegenomes.RAST.CDS.351 | -
phospho-N-acetylmuramoyl-pentapeptide-transferase (gamma-glutamate) | UDP-N-acetylmuramoyl-L-alanyl-gamma-D-glutamyl-L-lysyl-D-alanyl-D-alanine + Undecaprenyl phosphate -> Undecaprenyl-diphospho-N-acetylmuramoyl-L-alanyl-gamma-D-glutamyl-L-lysyl-D-alanyl-D-alanine + UMP | cytosol | 2.7.8.13 | Aliivibrio_sp._A20_bc64__testmultiplegenomes.RAST.CDS.350 | -
UDP-N-acetylglucosamine-N-acetylmuramyl-(pentapeptide)pyrophosphoryl-undecaprenol N-acetylglucosamine transferase | Undecaprenyl-diphospho-N-acetylmuramoyl-L-alanyl-gamma-D-glutamyl-L-lysyl-D-alanyl-D-alanine + UDP-N-acetyl-alpha-D-glucosamine(2-) -> proton + Undecaprenyl-diphospho-N-acetylmuramoyl-(N-acetylglucosamine)-L-alanyl-gamma-D-glutamyl-L-lysyl-D-alanyl-D-alanine + UDP | cytosol | 2.4.1.227 | Aliivibrio_sp._A20_bc64__testmultiplegenomes.RAST.CDS.347 | -
glutamine synthetase (uaaGgla) | ATP + Ammonium + Undecaprenyl-diphospho-N-acetylmuramoyl-(N-acetylglucosamine)-L-alanyl-gamma-D-glutamyl-L-lysyl-D-alanyl-D-alanine -> ADP + proton + hydrogenphosphate + Undecaprenyl-diphospho-N-acetylmuramoyl-(N-acetylglucosamine)-L-alanyl-D-isoglutaminyl-L-lysyl-D-alanyl-D-alanine | cytosol | 6.3.1.2, 6.3.5.- | Aliivibrio_sp._A20_bc64__testmultiplegenomes.RAST.CDS.630 | -
UDP-N-acetylenolpyruvoylglucosamine reductase | proton + Nicotinamide adenine dinucleotide phosphate - reduced + UDP-N-acetyl-3-O-(1-carboxyvinyl)-D-glucosamine -> Nicotinamide adenine dinucleotide phosphate + UDP-N-acetylmuramate | cytosol | 1.3.1.98 | Aliivibrio_sp._A20_bc64__testmultiplegenomes.RAST.CDS.867 | -
UDP-N-acetylmuramoyl-L-alanine synthetase | L-alanine + ATP + UDP-N-acetylmuramate -> ADP + proton + hydrogenphosphate + UDP-N-acetylmuramoyl-L-alanine | cytosol | 6.3.2.8 | Aliivibrio_sp._A20_bc64__testmultiplegenomes.RAST.CDS.346 | -
UDP-N-acetylmuramoyl-L-alanyl-D-glutamate synthetase | ATP + D-Glutamate + UDP-N-acetylmuramoyl-L-alanine -> ADP + proton + hydrogenphosphate + UDP-N-acetylmuramoyl-L-alanyl-D-glutamate | cytosol | 6.3.2.9 | Aliivibrio_sp._A20_bc64__testmultiplegenomes.RAST.CDS.349 | -
UDP-N-acetylmuramoyl-L-alanyl-D-glutamyl-meso-2,6-diaminopimelate synthetase | meso-2,6-Diaminoheptanedioate + ATP + UDP-N-acetylmuramoyl-L-alanyl-D-glutamate -> ADP + proton + hydrogenphosphate + UDP-N-acetylmuramoyl-L-alanyl-D-gamma-glutamyl-meso-2,6-diaminopimelate | cytosol | 6.3.2.13 | Aliivibrio_sp._A20_bc64__testmultiplegenomes.RAST.CDS.352 | -
UDP-N-acetylmuramoyl-L-alanyl-D-glutamyl-meso-2,6-diaminopimeloyl-D-alanyl-D-alanine synthetase | D-Alanyl-D-alanine + ATP + UDP-N-acetylmuramoyl-L-alanyl-D-gamma-glutamyl-meso-2,6-diaminopimelate -> ADP + proton + hydrogenphosphate + UDP-N-acetylmuramoyl-L-alanyl-D-glutamyl-meso-2,6-diaminopimeloyl-D-alanyl-D-alanine | cytosol | 6.3.2.10 | Aliivibrio_sp._A20_bc64__testmultiplegenomes.RAST.CDS.351 | -
phospho-N-acetylmuramoyl-pentapeptide-transferase (meso-2,6-diaminopimelate) | Undecaprenyl phosphate + UDP-N-acetylmuramoyl-L-alanyl-D-glutamyl-meso-2,6-diaminopimeloyl-D-alanyl-D-alanine -> Undecaprenyl-diphospho-N-acetylmuramoyl-L-alanyl-D-glutamyl-meso-2,6-diaminopimeloyl-D-alanyl-D-alanine + UMP | cytosol | 2.7.8.13 | Aliivibrio_sp._A20_bc64__testmultiplegenomes.RAST.CDS.350 | -
UDP-N-acetylglucosamine-N-acetylmuramyl-(pentapeptide)pyrophosphoryl-undecaprenol N-acetylglucosamine transferase | UDP-N-acetyl-alpha-D-glucosamine(2-) + Undecaprenyl-diphospho-N-acetylmuramoyl-L-alanyl-D-glutamyl-meso-2,6-diaminopimeloyl-D-alanyl-D-alanine -> proton + Undecaprenyl-diphospho-N-acetylmuramoyl-(N-acetylglucosamine)-L-ala-D-glu-meso-2,6-diaminopimeloyl-D-ala-D-ala + UDP | cytosol | 2.4.1.227 | Aliivibrio_sp._A20_bc64__testmultiplegenomes.RAST.CDS.347 | -
glutamine synthetase (uaagmda) | ATP + Ammonium + Undecaprenyl-diphospho-N-acetylmuramoyl-(N-acetylglucosamine)-L-ala-D-glu-meso-2,6-diaminopimeloyl-D-ala-D-ala -> ADP + proton + hydrogenphosphate + Undecaprenyl-diphospho-N-acetylmuramoyl-(N-acetylglucosamine)-L-alanyl-D-glutaminyl-meso-2,6-diaminopimeloyl-D-alanyl-D-alanine | cytosol | 6.3.1.2 | Aliivibrio_sp._A20_bc64__testmultiplegenomes.RAST.CDS.630 | -
Peptidoglycan subunit synthesis | Peptidoglycan polymer (n-1 subunits) + proton + Undecaprenyl-diphospho-N-acetylmuramoyl-(N-acetylglucosamine)-L-ala-D-glu-meso-2,6-diaminopimeloyl-D-ala-D-ala -> Peptidoglycan polymer (n subunits) + Carbon dioxide + Undecaprenyl diphosphate | cytosol | - | Aliivibrio_sp._A20_bc64__testmultiplegenomes.RAST.CDS.309 or Aliivibrio_sp._A20_bc64__testmultiplegenomes.RAST.CDS.1000 | -
undecaprenyl-diphosphatase | Water + Undecaprenyl diphosphate -> proton + hydrogenphosphate + Undecaprenyl phosphate | cytosol | - | Aliivibrio_sp._A20_bc64__testmultiplegenomes.RAST.CDS.1055 | -
UDP-N-acetylglucosamine:undecaprenylphosphate N-acetylglucosamine -1-phosphate transferase | UDP-N-acetyl-alpha-D-glucosamine(2-) + Undecaprenyl phosphate -> UMP + Undecaprenyl diphospho N-acetyl-glucosamine | cytosol | - | Aliivibrio_sp._A20_bc64__testmultiplegenomes.RAST.CDS.558 | -
URFGTT | 2-Octaprenyl-6-methoxy-1,4-benzoquinone + S-Adenosyl-L-methionine -> 2-Octaprenyl-3-methyl-6-methoxy-1,4-benzoquinone + S-Adenosyl-L-homocysteine + proton | cytosol | 2.1.1.163, 2.1.1.201 | Aliivibrio_sp._A20_bc64__testmultiplegenomes.RAST.CDS.677 | -

Subsystem: Cell wall biosynthesis